One subsystem of AGORA2 Salmonella enterica subsp enterica serovar Gallinarum str 9184, a genome-scale metabolic model of Salmonella enterica subsp enterica serovar Gallinarum str 9184, version 2.01: 13 reactions and 24 genes.

- L-cysteinylglycine + Water -> L-cysteine + Glycine in the cytosol. Alanyl Aminopeptidase (Cys-Gly) (EC 3.4.11.1, 3.4.11.2, 3.4.11.23, 3.4.13.-, 3.4.13.18), encoded by (WP_001018214.1 or SEEG9184_RS19800) or SEEG9184_RS21615 or SEEG9184_RS16085 or SEEG9184_RS19230 or SEEG9184_RS16585 or (WP_000133534.1 or SEEG9184_RS07635) or (SEEG9184_RS16585 or SEEG9184_RS21370).
- ATP + L-cysteine + L-glutamate -> ADP + gamma-L-Glutamyl-L-cysteine + proton + hydrogenphosphate in the cytosol. Gamma-Glutamylcysteine Synthetase (EC 6.3.2.2), encoded by SEEG9184_RS06810 or WP_001196920.1 or WP_000611822.1.
- ATP + gamma-L-Glutamyl-L-cysteine + Glycine -> ADP + Reduced glutathione + proton + hydrogenphosphate in the cytosol. Glutathione Synthetase (EC 6.3.2.3), encoded by WP_000593248.1 or SEEG9184_RS05350.
- 15(S)-HPETE(1-) + 2 Reduced glutathione <-> Oxidized glutathione + Water + (15S)-15-Hydroxy-5,8,11-cis-13-trans-eicosatetraenoate in the cytosol. Glutathione: 15-HPETE oxidoreductase, encoded by SEEG9184_RS11765 or WP_001181567.1.
- 2 Reduced glutathione + Nicotinamide adenine dinucleotide phosphate <-> Oxidized glutathione + proton + Nicotinamide adenine dinucleotide phosphate - reduced in the cytosol. glutathione disulfide reductase (EC 1.8.1.7), encoded by SEEG9184_RS01270.
- 2 Reduced glutathione + Hydrogen peroxide -> Oxidized glutathione + 2 Water in the cytosol. Glutathione Peroxidase (EC 1.11.1.9), encoded by (WP_001181567.1 or SEEG9184_RS11765) or (WP_001181567.1 or SEEG9184_RS11765).
- (gamma-Glutamylcysteine)n-glycine + Reduced glutathione <-> [Glu(-Cys)]n+1-Gly + Glycine in the cytosol. Glutathione:poly(4-glutamyl-cysteinyl)glycine 4-glutamylcysteinyltransferase, encoded by WP_000805107.1.
- gamma-L-Glutamyl-L-cysteine -> 5-oxoprolinate + L-cysteine in the cytosol. (5-L-Glutamyl)-L-Amino-Acid 5-Glutamyltransferase (Cyclizing) (EC 2.3.2.4), encoded by WP_001219167.1.
- 5-oxoprolinate + ATP + 2 Water -> ADP + L-glutamate + proton + hydrogenphosphate in the cytosol. 5-Oxoproline Amidohydrolase (ATP-Hydrolysing) (Ir) (EC 3.5.2.9), encoded by SEEG9184_RS05440 or WP_000105553.1.
- L-3-Cyanoalanine + L-glutamate + proton <-> gamma-Glutamyl-beta-cyanoalanine + Water in the cytosol. (5-Glutamyl)-peptide:amino-acid 5-glutamyltransferase (EC 2.3.2.2), encoded by SEEG9184_RS01495.
- L-3-Cyanoalanine + L-glutamate + 2 proton -> gamma-Glutamyl-3-aminopropiononitrile + Carbon dioxide + Water in the cytosol. (5-Glutamyl)-peptide:amino-acid 5-glutamyltransferase (EC 2.3.2.2), encoded by SEEG9184_RS01495.
- L-cysteinylglycine + L-glutamate -> Reduced glutathione + Water in the cytosol. Gamma-glutamyltransferase (EC 2.3.2.2), encoded by SEEG9184_RS01495.
- N1,N8-Bis(glutathionyl)spermidine + Hydroperoxide <-> Water + ROH + Trypanothione disulfide in the cytosol. trypanothione:hydroperoxide oxidoreductase, encoded by WP_001068675.1 or WP_000152297.1.

Genes: SEEG9184_RS01495, WP_001018214.1, SEEG9184_RS19800, SEEG9184_RS21615, SEEG9184_RS16085, SEEG9184_RS19230, SEEG9184_RS16585, WP_000133534.1, SEEG9184_RS07635, SEEG9184_RS21370, SEEG9184_RS06810, WP_001196920.1, WP_000611822.1, SEEG9184_RS11765, WP_001181567.1, SEEG9184_RS01270, WP_000593248.1, SEEG9184_RS05350, SEEG9184_RS05440, WP_000105553.1, WP_000805107.1, WP_001068675.1, WP_000152297.1, WP_001219167.1

Subsystem: Glutathione metabolism